One subsystem of 1095769.4 (emmamglass/ProbioticsAndWomensHealth), a genome-scale metabolic model of Noviherbaspirillum massiliense JC206: 3 reactions and 4 genes.
The model file names no subsystems; reactions are grouped by the subsystem or pathway that their identifiers have in BiGG, VMH, KEGG or MetaCyc, so a group may be only a fragment of its pathway.
The model names genes by KEGG entries, such as azr:CJ010_20285. These are probably homologs, not this organism's own genes.

1. Propanoyl-Coa:Nadp+ 2-Oxidoreductase, Nucleus, EC 1.3.1.-, 1.3.1.84
   NADP + Propionyl-CoA ⇌ NADPH + H+ + Acrylyl-CoA  (cytosol)
   Genes: azr:CJ010_20285 or vdi:Vdis_0393

2. (3S)-citramalyl-CoA hydro-lyase (mesaconyl-C4-CoA-forming), EC 4.2.1.153
   (E)-3-carboxybut-2-enoyl-CoA + H2O ⇌ L-Citramalyl-CoA  (cytosol)
   Genes: pna:Pnap_2143

3. Succinyl-Coa:Malate Coa-Transferase, EC 2.8.3.-, 2.8.3.22
   Succinyl-CoA + L-Malate ⇌ Malyl-CoA + Succinate  (cytosol)
   Genes: cag:Cagg_1331

Genes: azr:CJ010_20285, vdi:Vdis_0393, pna:Pnap_2143, cag:Cagg_1331

Subsystem: Carbon fixation pathways in prokaryotes